One subsystem of AGORA2 Helicobacter pylori HP250AFiii, a genome-scale metabolic model of Helicobacter pylori HP250AFiii, version 2.01: 5 reactions and 8 genes.
Reactions are grouped by the subsystem they have in other AGORA2 strains.

1. Arginase, EC 3.5.3.1
   L-arginine + H2O => Ornithine + Urea  (cytoplasm)
   Genes: HMPREF1439_RS08365 or WP_025448449.1

2. Glycine Amidinotransferase, Cytosolic, EC 2.1.4.1
   L-arginine + Glycine <=> guanidinoacetic acid + Ornithine  (cytoplasm)
   Genes: HMPREF1439_RS02745 or WP_001950121.1

3. Ornithine Decarboxylase, EC 4.1.1.17
   H+ + Ornithine => CO2 + Putrescine  (cytoplasm)
   Genes: WP_001949923.1 or HMPREF1439_RS09650

4. Spermidine Synthase, EC 2.5.1.16
   S-Adenosylmethioninamine + Putrescine => 5-Methylthioadenosine + H+ + Spermidine  (cytoplasm)
   Genes: WP_025448404.1 or HMPREF1439_RS05935

5. L-Glutamate 5-Semialdehyde Dehydratase (Spontaneous)
   L-Glutamate 5-semialdehyde => 1-Pyrroline-5-carboxylate + H2O + H+  (cytoplasm)

Subsystem: Urea cycle